Reactions with no subsystem in Eggerthella sp. CAG:368 (metagenomic species pangenome msp_1125) (part 1 of 2)
Subsystem of Gut microbiome atlas model msp_1125, a genome-scale metabolic model of Eggerthella sp. CAG:368 (metagenomic species pangenome msp_1125). It holds 368 reactions.

- Phosphate + PPi → H2O + Triphosphate in the cytosol. Triphosphate phosphohydrolase (EC 3.6.1.25, 3.6.1.1), no gene assigned.
- ADP + H+ + Triphosphate → ATP + PPi in the cytosol. ATP:polyphosphate phosphotransferase (EC 2.7.4.1), no gene assigned.
- AMP + H+ + Triphosphate ⇌ ADP + PPi in the cytosol. adenylate kinase (Inorganic triphosphate) (EC 2.7.4.3), no gene assigned.
- H2O + Adenosine 3-5-bisphosphate → Phosphate + AMP + H+ in the cytosol. Adenosine 3',5'-bisphosphate 3'(2')-phosphohydrolase (EC 3.1.3.7), no gene assigned.
- NH3 + S-Inosyl-L-homocysteine → H2O + S-Adenosyl-homocysteine + H+ in the cytosol. S-Adenosyl-L-homocysteine aminohydrolase (EC 3.5.4.28), no gene assigned.
- 2 S-Adenosyl-L-methionine + UroporphyrinogenIII ⇌ 2 S-Adenosyl-homocysteine + 4 H+ + Sirohydrochlorin in the cytosol. uroporphyrinogen methyltransferase (EC 2.1.1.107), no gene assigned.
- Fe2+ + Sirohydrochlorin ⇌ 2 H+ + Siroheme in the cytosol. sirohydrochlorin ferrochelatase, no gene assigned.
- 54.613 H2O + 59.98 ATP + 0.001787 NAD + 4.5e-05 NADH + 0.000335 NADPH + 0.000112 NADP + 0.000168 CoA + 0.01128 NH3 + 0.000223 FAD + 0.000223 Pyridoxal phosphate + 0.000223 S-Adenosyl-L-methionine + 0.000279 Acetyl-CoA + 0.2557 L-Glutamate + 0.000223 Heme + 0.003008 Mn2+ + 0.5953 Glycine + 0.003008 Zn2+ + 0.4991 L-Alanine + 0.2091 GTP + 0.3334 L-Lysine + 0.2342 L-Aspartate + 0.000223 GSH + 0.00376 Sulfate + 0.2874 L-Arginine + 0.1298 CTP + 0.2557 L-Glutamine + 0.2097 L-Serine + 0.000223 TPP + 0.003008 Cu2+ + 0.1493 L-Methionine + 0.1401 UTP + 0.004512 Ca2+ + 0.05523 L-Tryptophan + 0.18 L-Phenylalanine + 0.134 L-Tyrosine + 3.1e-05 Malonyl-CoA + 9.8e-05 Succinyl-CoA + 0.08899 L-Cysteine + 0.000223 Tetrahydrofolate + 0.004512 Cl- + 0.4378 L-Leucine + 0.02481 dATP + 0.03327 Putrescine + 0.0921 L-Histidine + 0.000223 5-10-Methylenetetrahydrofolate + 0.2148 L-Proline + 0.2342 L-Asparagine + 0.003008 Co2+ + 0.4119 L-Valine + 0.2465 L-Threonine + 0.000223 10-Formyltetrahydrofolate + 0.000223 Chorismate + 0.000223 Riboflavin + 0.02561 dGTP + 0.007519 Mg + 0.006744 Spermidine + 0.2823 L-Isoleucine + 0.000223 5-Methyltetrahydrofolate + 0.02561 dCTP + 0.02481 TTP + 0.000223 Siroheme + 5.5e-05 Bactoprenyl diphosphate + 0.006767 Fe2+ + 0.006767 fe3 + 0.001345 two linked disacharide tripeptide murein units (uncrosslinked, middle of chain) + 0.000605 two disacharide linked murein units, tripeptide crosslinked tetrapeptide (A2pm->D-ala) (middle of chain) + 0.005381 two linked disacharide tetrapeptide murein units (uncrosslinked, middle of chain) + 0.005448 two disacharide linked murein units, tetrapeptide corsslinked tetrapeptide (A2pm->D-ala) (middle of chain) + 0.000673 three disacharide linked murein units (tetrapeptide crosslinked tetrapeptide (A2pm->D-ala) & tetrapeptide corsslinked tetrapeptide (A2pm->D-ala)) (middle of chain) → 59.81 ADP + 58.8062 Phosphate + 0.7498 PPi + 59.81 H+ + Biomass in the cytosol. Biomass_Bacteria, no gene assigned.
- ATP + D-Fructose → ADP + D-fructose-6-phosphate in the cytosol. ATP:D-fructose 6-phosphotransferase (EC 2.7.1.1, 2.7.1.4), no gene assigned.
- D-glucose-6-phosphate ⇌ D-fructose-6-phosphate in the cytosol. D-Glucose-6-phosphate ketol-isomerase (EC 5.3.1.9), no gene assigned.
- 2 S + Dethiobiotin → BIOT + H2S in the cytosol. Dethiobiotin:sulfur sulfurtransferase (EC 2.8.1.6), no gene assigned.
- ATP + H+ + BIOT + Apo-[acetyl-CoA carboxylase] → PPi + AMP + Holo-[acetyl-CoA carboxylase] in the cytosol. Biotin:apo-[acetyl-CoA:carbondioxide ligase (ADP-forming)] ligase (EC 6.3.4.15), no gene assigned.
- H2O + Cystathionine ⇌ NH3 + Pyruvate + Homocysteine in the cytosol. Cystathionine L-homocysteine-lyase (deaminating) (EC 4.4.1.8), no gene assigned.
- TPP + ALCTT ⇌ Pyruvate + 2-Hydroxyethyl-ThPP in the cytosol. 2-Acetolactate pyruvate-lyase (carboxylating) (EC 2.2.1.6), no gene assigned.
- NADH + Pyruvate + H+ + L-Norvaline → H2O + NAD + (2S)-2-{[1-(R)-Carboxyethyl]amino}pentanoate in the cytosol. (2S)-2-{[1-(R)-carboxyethyl]amino}pentanoate dehydrogenase (NAD+, (EC 1.5.1.28), no gene assigned.
- CoA + Pyruvate + Oxidizedferredoxin → CO2 + Acetyl-CoA + H+ + Reducedferredoxin in the cytosol. rxn05938 (EC 1.2.7.1), no gene assigned.
- Acetyl-CoA + Maltose → CoA + Acetyl-maltose in the cytosol. Acetyl-CoA:maltose O-acetyltransferase (EC 2.3.1.79), no gene assigned.
- CoA + 2-Oxoglutarate + H+ + dTDP-4-acetamido-4,6-dideoxy-D-glucose ⇌ Acetyl-CoA + L-Glutamate + dTDP-4-oxo-6-deoxy-D-glucose in the cytosol. dTDP-4-acetamido-4,6-dideoxy-D-glucose:2-oxoglutarate (EC 2.6.1.33), no gene assigned.
- Acetyl-CoA + Chloramphenicol → CoA + Chloramphenicol 3-acetate in the cytosol. Acetyl-CoA:chloramphenicol O3-acetyltransferase (EC 2.3.1.28), no gene assigned.
- Acetyl-CoA + beta-D-Galactoside → CoA + 6-Acetyl-beta-D-galactoside in the cytosol. Acyl-CoA:beta-D-galactoside 6-acetyltransferase (EC 2.3.1.18), no gene assigned.
- Acetyl-CoA + Carboxybiotin-carboxyl-carrier protein → Malonyl-CoA + Holo-[carboxylase] in the cytosol. Acetyl-CoA:carbon-dioxide ligase (ADP-forming) (EC 6.4.1.2), no gene assigned.
- ATP + H2CO3 + Holo-[carboxylase] ⇌ ADP + Phosphate + H+ + Carboxybiotin-carboxyl-carrier protein in the cytosol. biotin-carboxyl-carrier-protein:carbon-dioxide ligase (ADP-forming) (EC 6.3.4.14), no gene assigned.
- Acetyl-CoA + D-Glucose → CoA + 6-Acetyl-D-glucose in the cytosol. D-glucose O-acetyltransferase (EC 2.3.1.79), no gene assigned.
- Acetyl-CoA + Histone-L-lysine → CoA + Acetylhistone in the cytosol. Acetyl-CoA:histone acetyltransferase (EC 2.3.1.48), no gene assigned.
- Acetyl-CoA + Phosphinothricin ⇌ CoA + N-Acetylphinothricin in the cytosol. acetyl-CoA:phosphinothricin N-acetyltransferase (EC 2.3.1.183), no gene assigned.
- ATP + L-Glutamate + 10-Formyltetrahydrofolate → ADP + Phosphate + H+ + 10-Formyl-THF-L-glutamate in the cytosol. 10-Formyltetrahydrofolate:L-glutamate ligase (ADP-forming) (EC 6.3.2.12, 6.3.2.17), no gene assigned.
- ATP + L-Glutamate + 10-Formyl-THF-L-glutamate → ADP + Phosphate + H+ + 10-Formyl-THF-polyglutamate in the cytosol. 10-Formyltetrahydrofolyl L-glutamate:L-glutamate gamma-ligase (EC 6.3.2.17), no gene assigned.
- 2-Oxoglutarate + 4-Hydroxy-L-glutamate ⇌ L-Glutamate + 4-Hydroxy-2-oxoglutarate in the cytosol. 4-Hydroxy-L-glutamate:2-oxoglutarate aminotransferase (EC 2.6.1.23, 2.6.1.1), no gene assigned.
- 2 L-Glutamate + Oxidizedferredoxin ⇌ 2-Oxoglutarate + L-Glutamine + 2 H+ + Reducedferredoxin in the cytosol. L-Glutamate:ferredoxin oxidoreductase (transaminating) (EC 1.4.7.1), no gene assigned.
- CO2 + H+ + Succinyl-CoA + Reducedferredoxin ⇌ CoA + 2-Oxoglutarate + Oxidizedferredoxin in the cytosol. 2-oxoglutarate synthase (rev) (EC 1.2.7.3), no gene assigned.
- NADH + 2-Oxoglutarate + H+ → NAD + 2-Hydroxyglutarate in the cytosol. rxn11732 (EC 1.1.1.95), no gene assigned.
- 2-Oxoglutarate + D-Lysine ⇌ L-Glutamate + 2-Oxo-6-aminocaproate in the cytosol. D-Lysine:2-oxoglutarate aminotransferase (EC 2.6.1.21), no gene assigned.
- 2 Oxidizedferredoxin + H2 → 2 H+ + 2 Reducedferredoxin in the cytosol. Reduced ferredoxin:H+ oxidoreductase (EC 1.12.7.2), no gene assigned.
- NADP + H+ + Reducedferredoxin ⇌ NADPH + Oxidizedferredoxin in the cytosol. Ferredoxin:NADP+ oxidoreductase (EC 1.18.1.2), no gene assigned.
- CoA + 2-Oxobutyrate + Oxidizedferredoxin ⇌ CO2 + H+ + Propionyl-CoA + Reducedferredoxin in the cytosol. 2-oxobutanoate:ferredoxin 2-oxidoreductase (CoA-propionylating) (EC 1.2.7.1, 1.2.7.2), no gene assigned.
- CO2 + H+ + S-2-(Indol-3-yl)acetyl-CoA + Reducedferredoxin → CoA + Indolepyruvate + Oxidizedferredoxin in the cytosol. 3-(indol-3-yl)pyruvate:ferredoxin oxidoreductase (EC 1.2.7.8), no gene assigned.
- CoA + Pyruvate + FMN + H+ → CO2 + Acetyl-CoA + FMNH2 in the cytosol. PDH2 (EC 1.2.7.1), no gene assigned.
- 5-10-Methylenetetrahydrofolate + dUMP + FMNH2 ⇌ FMN + Tetrahydrofolate + dTMP in the cytosol. TMDSf (EC 2.1.1.45), no gene assigned.
- Tetrahydrofolate + S-aminomethyldihydrolipoamide ⇌ NH3 + 5-10-Methylenetetrahydrofolate + Dihydrolipoamide in the cytosol. glycine-cleavage system (lipoamide) irreversible, mitochondrial (EC 2.1.2.10), no gene assigned.
- 5-10-Methylenetetrahydrofolate + FADH2 + tRNA UpsiC → FAD + Tetrahydrofolate + tRNA TpsiC in the cytosol. 5,10-Methylenetetrahydrofolate:tRNA-UpsiC (EC 2.1.1.74), no gene assigned.
- NAD + Dihydrolipoamide ⇌ NADH + H+ + Lipoamide in the cytosol. Dihydrolipoamide:NAD+ oxidoreductase (EC 1.8.1.4), no gene assigned.
- Glycine + H+ + Lipoamide ⇌ CO2 + S-aminomethyldihydrolipoamide in the cytosol. glycine-cleavage complex (lipoamide), mitochondrial (EC 1.4.4.2), no gene assigned.
- Pyruvate + TTP ⇌ Phosphoenolpyruvate + dTDP in the cytosol. rxn90005 (EC 2.7.1.40), no gene assigned.
- 2-Oxobutyrate + 2-Hydroxyethyl-ThPP → TPP + 2-Aceto-2-hydroxybutanoate in the cytosol. (S)-2-Aceto-2-hydroxybutanoate pyruvate-lyase (carboxylating) (EC 2.2.1.6), no gene assigned.
- TPP + D-Xylulose5-phosphate ⇌ Glyceraldehyde3-phosphate + 2-(1,2-Dihydroxyethyl)-TPP in the cytosol. D-xylulose-5-phosphate:thiamin diphosphate (EC 2.2.1.1, 2.2.1.3), no gene assigned.
- TPP + Sedoheptulose7-phosphate ⇌ ribose-5-phosphate + 2-(1,2-Dihydroxyethyl)-TPP in the cytosol. D-Sedoheptulose-7-phosphate:thiamin diphosphate (EC 2.2.1.1), no gene assigned.
- H2O + S-Ribosylhomocysteine → D-Ribose + Homocysteine in the cytosol. S-(5-deoxy-D-ribos-5-yl)-L-homocysteine homocysteine-lyase (EC 4.4.1.21), no gene assigned.
- Citrate ⇌ Isocitrate in the cytosol. citrate hydro-lyase (EC 4.2.1.3), no gene assigned.
- CELB ⇌ D-Glucosyl-D-mannose in the cytosol. Cellobiose 2-epimerase (EC 5.1.3.11), no gene assigned.
- H2O + N-Acetyl-O-acetylneuraminate → Acetate + H+ + Neu5Ac in the cytosol. N-Acyl-O-acetylneuraminate O-acetylesterase (EC 3.1.1.53), no gene assigned.
- ITP + Sedoheptulose7-phosphate → IDP + Sedoheptulose 1,7-bisphosphate in the cytosol. ITP:Sedoheptulose 7-phosphate 1-phosphotransferase (EC 2.7.1.11), no gene assigned.
- AMP + ITP ⇌ ADP + IDP in the cytosol. adentylate kinase (ITP) (EC 2.7.4.3), no gene assigned.
- NADH + H+ + 3-Oxo-2-methylpropanoate → NAD + 3-Hydroxyisobutyrate in the cytosol. 3-Hydroxy-2-methylpropanoate:NAD+ oxidoreductase (EC 1.1.1.31, 1.1.1.35), no gene assigned.
- Succinyl-CoA + Meglutol ⇌ Succinate + HMG-CoA in the cytosol. succinyl-CoA:3-hydroxy-3-methylglutarate CoA-transferase (EC 2.8.3.13), no gene assigned.
- Phosphate + H+ + Nebularine ⇌ Purine + Ribose 1-phosphate in the cytosol. Purine nucleoside:orthophosphate ribosyltransferase (EC 2.4.2.1), no gene assigned.
- NADPH + H+ + 5-Dehydroshikimate → NADP + Shikimate in the cytosol. Shikimate:NADP+ 5-oxidoreductase (EC 1.1.1.25), no gene assigned.
- H2O + 3-Lysolecithin → Carboxylic acid + H+ + Glycerophosphocholine in the cytosol. 2-Acyl-sn-glycero-3-phosphocholine acylhydrolase (EC 3.1.1.5), no gene assigned.
- H2O + D-O-Phosphoserine → Phosphate + H+ + D-Serine in the cytosol. D-O-Phosphoserine phosphohydrolase (EC 3.1.3.3), no gene assigned.
- H2O + NAD + 2-Propyn-1-al → NADH + 2 H+ + Propynoate in the cytosol. 2-Propyn-1-al:NAD+ oxidoreductase (EC 1.2.1.3), no gene assigned.
- dTDPglucose ⇌ dTDP-galactose in the cytosol. dTDPglucose 4-epimerase (EC 5.1.3.2), no gene assigned.
- 2-Oxo-3-hydroxyisovalerate → ALCTT in the cytosol. 2-Acetolactate methylmutase (EC 5.4.99.3, 1.1.1.86), no gene assigned.
- (2R,3S)-2,3-Dimethylmalate ⇌ H2O + Dimethylmaleic acid in the cytosol. (2R,3S)-2,3-dimethylmalate hydro-lyase (dimethylmaleate-forming) (EC 4.2.1.85), no gene assigned.
- NAD + (S,S)-2,3-Butanediol ⇌ NADH + H+ + (S)-Acetoin in the cytosol. (S,S)-Butane-2,3-diol:NAD+ oxidoreductase (EC 1.1.1.76), no gene assigned.
- H2O + N-Acetylmuramoyl-Ala ⇌ L-Alanine + N-Acetyl-D-muramoate in the cytosol. N-Acetylmuramoyl-Ala amidohydrolase (EC 3.5.1.28), no gene assigned.
- H2O + N-Acetylmuramoyl-Ala ⇌ L-Alanine + N-Acetylmuramate in the cytosol. N-Acetylmuramoyl-Ala amidohydrolase (EC 3.5.1.28), no gene assigned.
- Succinylbenzoyl-CoA → CoA + 1-4-Dihydroxy-2-naphthoate in the cytosol. O-Succinylbenzoyl-CoA 1,4-dihydroxy-2-naphthoate-lyase (EC 4.1.3.36), no gene assigned.
- 3-Phospho-D-erythronate ⇌ H2O + Phosphoenol-4-deoxy-3-tetrulosonate in the cytosol. 3-Phospho-D-erythronate hydro-lyase (EC 4.2.1.11), no gene assigned.
- NADP + Phosphate + L-Glutamate1-semialdehyde ⇌ NADPH + L-Glutamyl 1-phosphate in the cytosol. (S)-4-Amino-5-oxopentanoate:NADP+ 5-oxidoreductase (EC 1.2.1.41), no gene assigned.
- NADH + H+ + Androstanolone → NAD + Androstan-3alpha,17beta-diol in the cytosol. Androstan-3alpha,17beta-diol:NAD+ oxidoreductase (EC 1.1.1.53), no gene assigned.
- H2O + Glycodeoxycholate ⇌ Glycine + Deoxycholate in the cytosol. Glycodeoxycholate amidohydrolase (EC 3.5.1.24), no gene assigned.
- Glycine + H+ + L-Cysteine + D-Xylulose5-phosphate + O-Acetyl-L-homoserine → 3 H2O + CO2 + NH3 + Pyruvate + Acetate + GABA + 4-Methyl-5--2-phosphoethyl-thiazole in the cytosol. thiazole phosphate synthesis (xylulose 5-phosphate), yeast-specific, no gene assigned.
- H2O + Taurodeoxycholate ⇌ Taurine + Deoxycholate in the cytosol. Taurodeoxycholate amidohydrolase (EC 3.5.1.24), no gene assigned.
- H2O + 1-Alkenylglycerophosphocholine → H+ + Glycerophosphocholine + Alkenate in the cytosol. 1-(1-Alkenyl)-sn-glycero-3-phosphocholine acylhydrolase (EC 3.1.1.5), no gene assigned.
- FADH2 + 3alpha,7alpha-Dihydroxy-5beta-cholest-24-enoyl-CoA → FAD + 3alpha,7alpha-Dihydroxy-5beta-cholestanoyl-CoA in the cytosol. rxn03129 (EC 1.3.99.-), no gene assigned.
- FADH2 + 3alpha,7alpha,12alpha-Trihydroxy-5beta-cholest-24-enoyl-CoA → FAD + 3alpha,7alpha,12alpha-Trihydroxy-5beta-cholestanoyl-CoA in the cytosol. rxn03148 (EC 1.3.99.-), no gene assigned.
- H2O + ATP + Selenomethionine ⇌ Phosphate + PPi + Se-Adenosylselenomethionine in the cytosol. ATP:L-methione S-adenosyltransferase (EC 2.5.1.6), no gene assigned.
- NADPH + H+ + GDP-4-oxo-L-rhamnose → NADP + GDP-L-rhamnose in the cytosol. dTDP-6-deoxy-L-mannose:NADP+ 4-oxidoreductase (EC 1.1.1.133), no gene assigned.
- NAD + 5beta-Cholestane-3alpha,7alpha,26-triol ⇌ NADH + H+ + 3alpha,7alpha-Dihydroxy-5beta-cholestan-26-al in the cytosol. rxn03282 (EC 1.1.1.1), no gene assigned.
- H2O + NAD + 3alpha,7alpha-Dihydroxy-5beta-cholestan-26-al → NADH + 2 H+ + 3alpha,7alpha-Dihydroxy-5beta-cholestanate in the cytosol. 3alpha,7alpha-Dihydroxy-5beta-cholestan-26-al:NAD+ oxidoreductase (EC 1.2.1.3), no gene assigned.
- H2O + Se-Adenosylselenohomocysteine ⇌ Adenosine + Selenohomocysteine in the cytosol. Se-Adenosylselenohomocysteine hydrolase (EC 3.3.1.1), no gene assigned.
- ATP + NH3 + Undecaprenyl-diphospho-N-acetylmuramoyl--N-acetylglucosamine-L-ala-D-glu-meso-2-6-diaminopimeloyl-D-ala-D-ala → ADP + Phosphate + H+ + Undecaprenyl-diphospho-N-acetylmuramoyl-(N-acetylglucosamine)-L-alanyl-D-glutaminyl-meso-2,6-diaminopimeloyl-D-alanyl-D-alanine in the cytosol. Undecaprenyl-diphospho-N-acetylmuramoyl-(N-acetylglucosamine)- (EC 6.3.1.2), no gene assigned.
- trans-3-Chloro-2-propene-1-ol → 2 H+ + 3-Chloroallyl aldehyde in the cytosol. rxn03548 (EC 1.1.1.1), no gene assigned.
- H2O + 3-Chloroallyl aldehyde → 3 H+ + cis-3-Chloroacrylic acid in the cytosol. ADPglucose:sn-glycerol-3-phosphate 2-beta-D-glucosyltransferase (EC 1.2.1.3), no gene assigned.
- cis-3-Chloro-2-propene-1-ol → 2 H+ + 3-Chloroallyl aldehyde in the cytosol. rxn03549 (EC 1.1.1.1), no gene assigned.
- Undecaprenylphosphate + UDP-N-acetylmuramoyl-L-alanyl-D-glutamyl-L-lysyl-D-alanyl-D-alanine ⇌ UMP + N-acetylmuramoyl-L-alanyl-D-glutamyl-L-lysyl-D-alanyl-D-alanine-diphosphoundecaprenol in the cytosol. UDPMurAc(oyl-L-Ala-D-gamma-Glu-L-Lys-D-Ala-D-Ala):undecaprenyl- (EC 2.7.8.13), no gene assigned.
- UDP-N-acetylglucosamine + N-acetylmuramoyl-L-alanyl-D-glutamyl-L-lysyl-D-alanyl-D-alanine-diphosphoundecaprenol ⇌ UDP + Undecaprenyl-diphospho-N-acetylmuramoyl-(N-acetylglucosamine)-L-alanyl-D-glutamyl-L-lysyl-D-alanyl-D-alanine in the cytosol. UDP-N-acetylglucosamine-N-acetylmuramyl-(pentapeptide)pyrophosphoryl-undecaprenol N-acetylglucosamine transferase (EC 2.4.1.227), no gene assigned.
- ATP + NH3 + Undecaprenyl-diphospho-N-acetylmuramoyl-(N-acetylglucosamine)-L-alanyl-D-glutamyl-L-lysyl-D-alanyl-D-alanine → ADP + Phosphate + H+ + Undecaprenyl-diphospho-N-acetylmuramoyl-(N-acetylglucosamine)-L-alanyl-D-glutaminyl-L-lysyl-D-alanyl-D-alanine in the cytosol. Undecaprenyl-diphospho-N-acetylmuramoyl-(N-acetylglucosamine)- (EC 6.3.1.2), no gene assigned.
- S-Adenosyl-L-methionine + trans-Aconitate → S-Adenosyl-homocysteine + (E)-3-(Methoxycarbonyl)pent-2-enedioate in the cytosol. S-adenosyl-L-methionine:(E)-prop-1-ene-1,2,3-tricarboxylate (EC 2.1.1.144), no gene assigned.
- NADPH + H+ + GDP-4-keto-6-L-deoxygalactose → NADP + GDP-L-fucose in the cytosol. rxn04866 (EC 1.1.1.271), no gene assigned.
- GDP-L-fucose + beta-D-Galactosyl-R ⇌ GDP + alpha-L-Fucosyl-1,2-beta-D-galactosyl-R in the cytosol. GDP-L-fucose:beta-D-galactosyl-R 2-fucosyltransferase (EC 2.4.1.69), no gene assigned.
- NADH + H+ + L-Sorbose → NAD + L-Iditol in the cytosol. L-iditol:NAD+ 2-oxidoreductase (EC 1.1.1.14), no gene assigned.
- Isopentenyldiphosphate + all trans Decaprenyl diphosphate → PPi + Bactoprenyl diphosphate in the cytosol. di-trans,poly-cis-decaprenyl-diphosphate:isopentenyl-diphosphate (EC 2.5.1.31), no gene assigned.
- Undecaprenyl-diphospho-N-acetylmuramoyl--N-acetylglucosamine-L-ala-D-glu-meso-2-6-diaminopimeloyl-D-ala-D-ala + two linked disacharide pentapeptide murein units (uncrosslinked, middle of chain) ⇌ Bactoprenyl diphosphate + three linked disacharide pentapeptide murein units (uncrosslinked, middle of chain) in the cytosol. murein polymerizing transglycosylase 2 (three linked units), no gene assigned.
- three linked disacharide pentapeptide murein units (uncrosslinked, middle of chain) ⇌ 2 D-Alanine + three disacharide linked murein units (pentapeptide crosslinked tetrapeptide (A2pm->D-ala) tetrapeptide corsslinked tetrapeptide (A2pm->D-ala)) (middle of chain) in the cytosol. murein crosslinking transpeptidase 1A:(A2pm->D-ala) (periplasm), no gene assigned.
- H2O + two disacharide linked murein units, pentapeptide crosslinked tetrapeptide (A2pm->D-ala) (middle of chain) ⇌ D-Alanine + two disacharide linked murein units, tetrapeptide corsslinked tetrapeptide (A2pm->D-ala) (middle of chain) in the cytosol. murein D,D-carboxypeptidase (murein5px4p) (periplasm) (EC 3.4.16.4), no gene assigned.
- H2O + three disacharide linked murein units (pentapeptide crosslinked tetrapeptide (A2pm->D-ala) tetrapeptide corsslinked tetrapeptide (A2pm->D-ala)) (middle of chain) ⇌ D-Alanine + three disacharide linked murein units (tetrapeptide crosslinked tetrapeptide (A2pm->D-ala) & tetrapeptide corsslinked tetrapeptide (A2pm->D-ala)) (middle of chain) in the cytosol. murein D,D-carboxypeptidase (murein5px4px4p) (periplasm) (EC 3.4.16.4), no gene assigned.
- H2O + two linked disacharide pentapeptide murein units (uncrosslinked, middle of chain) ⇌ D-Alanine + two linked disacharide pentapeptide and tetrapeptide murein units (uncrosslinked, middle of chain) in the cytosol. murein D,D-carboxypeptidase (murein5p5p) (periplasm) (EC 3.4.16.4), no gene assigned.
- H2O + two linked disacharide pentapeptide and tetrapeptide murein units (uncrosslinked, middle of chain) ⇌ D-Alanine + two linked disacharide tetrapeptide murein units (uncrosslinked, middle of chain) in the cytosol. murein D,D-carboxypeptidase (murein5p4p) (periplasm) (EC 3.4.16.4), no gene assigned.
- H2O + two linked disacharide pentapeptide and tripeptide murein units (uncrosslinked, middle of chain) ⇌ D-Alanine + two linked disacharide tetrapeptide and tripeptide murein units (uncrosslinked, middle of chain) in the cytosol. murein D,D-carboxypeptidase (murein5p3p) (periplasm) (EC 3.4.16.4), no gene assigned.
- H2O + two linked disacharide tetrapeptide murein units (uncrosslinked, middle of chain) ⇌ D-Alanine + two linked disacharide tetrapeptide and tripeptide murein units (uncrosslinked, middle of chain) in the cytosol. murein L,D-carboxypeptidase (murein4p4p) (periplasm) (EC 3.4.17.13), no gene assigned.
- H2O + two linked disacharide tetrapeptide and tripeptide murein units (uncrosslinked, middle of chain) ⇌ D-Alanine + two linked disacharide tripeptide murein units (uncrosslinked, middle of chain) in the cytosol. murein L,D-carboxypeptidase (murein4p3p) (periplasm) (EC 3.4.17.13), no gene assigned.
- H2O + two disacharide linked murein units, pentapeptide crosslinked tetrapeptide (A2pm->D-ala) (middle of chain) ⇌ two linked disacharide pentapeptide and tetrapeptide murein units (uncrosslinked, middle of chain) in the cytosol. murein D,D-endopeptidase (murein5px4p) (periplasm), no gene assigned.
- CoA + Myristoyl-ACP ⇌ Myristoyl-CoA + ACP in the cytosol. tetradecanoyl-ACP:[acyl-carrier-protein] transferase (EC 2.3.1.1), no gene assigned.
- Glycerol-3-phosphate + 0.1 Palmitoyl-CoA + 0.03 strcoa + 0.03 Myristoyl-CoA + 0.07 fa11coa + 0.17 fa12coa + 0.01 fa1coa + 0.2 fa3coa + 0.34 fa4coa + 0.05 fa6coa ⇌ CoA + 0.01 1ag3p_BS in the cytosol. G3POA_BS (EC 2.3.1.15), no gene assigned.
- Glycerol-3-phosphate + 0.1 Palmitoyl-CoA + 0.03 strcoa + 0.03 Myristoyl-CoA + 0.07 Iso-C17:0 CoA + 0.17 Anteiso-C17:0 CoA + 0.01 Iso-C14:0 CoA + 0.2 Iso-C15:0 CoA + 0.34 Anteiso-C15:0 CoA + 0.05 Iso-C16:0 CoA ⇌ CoA + 0.01 1ag3p_BS in the cytosol. glycerol-3-phosphate O-acyltransferase (EC 2.3.1.15), no gene assigned.
- Glycerol-3-phosphate + Myristoyl-CoA → CoA + 1-tetradecanoyl-sn-glycerol 3-phosphate in the cytosol. myristoyl-glycerol-3-phosphate O-acyltransferase (EC 2.3.1.15), no gene assigned.
- Myristoyl-ACP + 1-tetradecanoyl-sn-glycerol 3-phosphate → ACP + 1,2-ditetradecanoyl-sn-glycerol 3-phosphate in the cytosol. 1-tetradecanoyl-sn-glycerol 3-phosphate O-acyltransferase (n-C14:0) (EC 2.3.1.51), no gene assigned.
- Tetradecenoyl-ACP + 1-tetradec-7-enoyl-sn-glycerol 3-phosphate ⇌ ACP + 1,2-ditetradec-7-enoyl-sn-glycerol 3-phosphate in the cytosol. 1-tetradec-7-enoyl-sn-glycerol 3-phosphate O-acyltransferase (n-C14:1) (EC 2.3.1.51), no gene assigned.
- Octadecenoyl-ACP + 1-octadec-11-enoyl-sn-glycerol 3-phosphate ⇌ ACP + 1,2-dioctadec-11-enoyl-sn-glycerol 3-phosphate in the cytosol. 1-octadec-7-enoyl-sn-glycerol 3-phosphate O-acyltransferase (n-C18:1) (EC 2.3.1.51), no gene assigned.
- Glycerol-3-phosphate + Tetradecenoyl-ACP ⇌ ACP + 1-tetradec-7-enoyl-sn-glycerol 3-phosphate in the cytosol. glycerol-3-phosphate acyltransferase (C14:1) (EC 2.3.1.15), no gene assigned.
- Glycerol-3-phosphate + Octadecenoyl-ACP ⇌ ACP + 1-octadec-11-enoyl-sn-glycerol 3-phosphate in the cytosol. glycerol-3-phosphate acyltransferase (C18:1) (EC 2.3.1.15), no gene assigned.
- H2O + 1-octadec-11-enoyl-sn-glycerol 3-phosphate → H+ + Glycerol-3-phosphate + octadecenoate in the cytosol. Lysophospholipase L1 (2-acylglycerophosphotidate, n-C18:1) (periplasm) (EC 3.1.1.5), no gene assigned.
- Glycerol-3-phosphate + Dodecanoyl-ACP → ACP + 1-dodecanoyl-sn-glycerol 3-phosphate in the cytosol. glycerol-3-phosphate acyltransferase (C12:0) (EC 2.3.1.15), no gene assigned.
- Dodecanoyl-ACP + 1-dodecanoyl-sn-glycerol 3-phosphate → ACP + 1,2-didodecanoyl-sn-glycerol 3-phosphate in the cytosol. 1-tetradecanoyl-sn-glycerol 3-phosphate O-acyltransferase (n-C12:0) (EC 2.3.1.51), no gene assigned.
- CTP + 1,2-didodecanoyl-sn-glycerol 3-phosphate ⇌ PPi + CDP-1,2-didodecanoylglycerol in the cytosol. CDP-diacylglycerol synthetase (n-C12:0) (EC 2.7.7.41), no gene assigned.
- Glycerol-3-phosphate + CDP-1,2-didodecanoylglycerol ⇌ CMP + Phosphatidylglycerophosphate didodecanoyl in the cytosol. Phosphatidylglycerol synthase (n-C12:0) (EC 2.7.8.5), no gene assigned.
- H2O + Phosphatidylglycerophosphate didodecanoyl → Phosphate + H+ + Phosphatidylglycerol didodecanoyl in the cytosol. phosphatidylglycerol phosphate phosphatase (n-C14:0) (EC 3.1.3.27), no gene assigned.
- H2O + 1,2-didodecanoyl-sn-glycerol 3-phosphate → Phosphate + H+ + 1,2-Diacyl-sn-glycerol didodecanoyl in the cytosol. Phosphatidate phosphatase (n-C12:0) (EC 3.1.3.4), no gene assigned.
- ATP + 1,2-Diacyl-sn-glycerol didodecanoyl → ADP + 1,2-didodecanoyl-sn-glycerol 3-phosphate in the cytosol. diacylglycerol kinase (n-C12:0) (EC 2.7.1.107), no gene assigned.
- H2O + 1-dodecanoyl-sn-glycerol 3-phosphate → H+ + Glycerol-3-phosphate + ddca in the cytosol. Lysophospholipase L1 (2-acylglycerophosphotidate, n-C12:0) (periplasm) (EC 3.1.1.5), no gene assigned.
- Glycerol-3-phosphate + Myristoyl-ACP → ACP + 1-tetradecanoyl-sn-glycerol 3-phosphate in the cytosol. glycerol-3-phosphate acyltransferase (C14:0) (EC 2.3.1.15), no gene assigned.
- H2O + 1-tetradecanoyl-sn-glycerol 3-phosphate → H+ + Glycerol-3-phosphate + Myristic acid in the cytosol. Lysophospholipase L1 (2-acylglycerophosphotidate, n-C14:0) (periplasm) (EC 3.1.1.5), no gene assigned.
- Glycerol-3-phosphate + Palmitoyl-ACP → ACP + 1-hexadecanoyl-sn-glycerol 3-phosphate in the cytosol. glycerol-3-phosphate acyltransferase (C16:0) (EC 2.3.1.15), no gene assigned.
- Palmitoyl-ACP + 1-hexadecanoyl-sn-glycerol 3-phosphate → ACP + 1,2-dihexadecanoyl-sn-glycerol 3-phosphate in the cytosol. 1-hexadecanoyl-sn-glycerol 3-phosphate O-acyltransferase (n-C16:0) (EC 2.3.1.51), no gene assigned.
- CTP + 1,2-dihexadecanoyl-sn-glycerol 3-phosphate ⇌ PPi + CDP-1,2-dihexadecanoylglycerol in the cytosol. CDP-diacylglycerol synthetase (n-C16:0) (EC 2.7.7.41), no gene assigned.
- Glycerol-3-phosphate + CDP-1,2-dihexadecanoylglycerol → CMP + Phosphatidylglycerophosphate dihexadecanoyl in the cytosol. Phosphatidylglycerol synthase (n-C16:0) (EC 2.7.8.5), no gene assigned.
- H2O + Phosphatidylglycerophosphate dihexadecanoyl → Phosphate + H+ + Phosphatidylglycerol dihexadecanoyl in the cytosol. phosphatidylglycerol phosphate phosphatase (n-C16:0) (EC 3.1.3.27), no gene assigned.
- H2O + 1,2-dihexadecanoyl-sn-glycerol 3-phosphate → Phosphate + H+ + 1,2-Diacyl-sn-glycerol dihexadecanoyl in the cytosol. Phosphatidate phosphatase (n-C16:0) (EC 3.1.3.4), no gene assigned.
- ATP + 1,2-Diacyl-sn-glycerol dihexadecanoyl → ADP + 1,2-dihexadecanoyl-sn-glycerol 3-phosphate in the cytosol. diacylglycerol kinase (n-C16:0) (EC 2.7.1.107), no gene assigned.
- H2O + 1-hexadecanoyl-sn-glycerol 3-phosphate → H+ + Glycerol-3-phosphate + Palmitate in the cytosol. Lysophospholipase L1 (2-acylglycerophosphotidate, n-C16:0) (periplasm) (EC 3.1.1.5), no gene assigned.
- Glycerol-3-phosphate + Hexadecenoyl-ACP → ACP + 1-hexadec-9-enoyl-sn-glycerol 3-phosphate in the cytosol. glycerol-3-phosphate acyltransferase (C16:1) (EC 2.3.1.15), no gene assigned.
- Hexadecenoyl-ACP + 1-hexadec-9-enoyl-sn-glycerol 3-phosphate → ACP + 1,2-dihexadec-9-enoyl-sn-glycerol 3-phosphate in the cytosol. 1-hexadec-7-enoyl-sn-glycerol 3-phosphate O-acyltransferase (n-C16:1) (EC 2.3.1.51), no gene assigned.
- CTP + 1,2-dihexadec-9-enoyl-sn-glycerol 3-phosphate ⇌ PPi + CDP-1,2-dihexadec-9-enoylglycerol in the cytosol. CDP-diacylglycerol synthetase (n-C16:1) (EC 2.7.7.41), no gene assigned.
- Glycerol-3-phosphate + CDP-1,2-dihexadec-9-enoylglycerol ⇌ CMP + Phosphatidylglycerophosphate dihexadec-9-enoyl in the cytosol. Phosphatidylglycerol synthase (n-C16:1) (EC 2.7.8.5), no gene assigned.
- H2O + Phosphatidylglycerophosphate dihexadec-9-enoyl → Phosphate + H+ + Phosphatidylglycerol dihexadec-9-enoyl in the cytosol. phosphatidylglycerol phosphate phosphatase (n-C16:1) (EC 3.1.3.27), no gene assigned.
- 2 S-Adenosyl-L-methionine + Phosphatidylglycerol dihexadec-9-enoyl → 2 S-Adenosyl-homocysteine + 2 H+ + cyclopropane phosphatidylglycerol dihexadec-9,10-cyclo-anoyl in the cytosol. cyclopropane fatty acid synthase (Phosphatidylglycerol, n-C16:0) (EC 2.1.1.79), no gene assigned.
- H2O + 1,2-dihexadec-9-enoyl-sn-glycerol 3-phosphate → Phosphate + H+ + 1,2-Diacyl-sn-glycerol dihexadec-9-enoyl in the cytosol. Phosphatidate phosphatase (n-C16:1) (EC 3.1.3.4), no gene assigned.
- ATP + 1,2-Diacyl-sn-glycerol dihexadec-9-enoyl → ADP + 1,2-dihexadec-9-enoyl-sn-glycerol 3-phosphate in the cytosol. diacylglycerol kinase (n-C16:1) (EC 2.7.1.107), no gene assigned.
- H2O + 1-hexadec-9-enoyl-sn-glycerol 3-phosphate → H+ + Glycerol-3-phosphate + hexadecenoate in the cytosol. Lysophospholipase L1 (2-acylglycerophosphotidate, n-C16:1) (periplasm) (EC 3.1.1.5), no gene assigned.
- Glycerol-3-phosphate + Octadecanoyl-ACP → ACP + 1-octadecanoyl-sn-glycerol 3-phosphate in the cytosol. glycerol-3-phosphate acyltransferase (C18:0) (EC 2.3.1.15), no gene assigned.
- Octadecanoyl-ACP + 1-octadecanoyl-sn-glycerol 3-phosphate → ACP + 1,2-dioctadecanoyl-sn-glycerol 3-phosphate in the cytosol. 1-octadecanoyl-sn-glycerol 3-phosphate O-acyltransferase (n-C18:0) (EC 2.3.1.51), no gene assigned.
- CTP + 1,2-dioctadecanoyl-sn-glycerol 3-phosphate ⇌ PPi + CDP-1,2-dioctadecanoylglycerol in the cytosol. CDP-diacylglycerol synthetase (n-C18:0) (EC 2.7.7.41), no gene assigned.
- Glycerol-3-phosphate + CDP-1,2-dioctadecanoylglycerol ⇌ CMP + Phosphatidylglycerophosphate dioctadecanoyl in the cytosol. Phosphatidylglycerol synthase (n-C18:0) (EC 2.7.8.5), no gene assigned.
- H2O + Phosphatidylglycerophosphate dioctadecanoyl → Phosphate + H+ + Phosphatidylglycerol dioctadecanoyl in the cytosol. phosphatidylglycerol phosphate phosphatase (n-C18:0) (EC 3.1.3.27), no gene assigned.
- H2O + 1,2-dioctadecanoyl-sn-glycerol 3-phosphate → Phosphate + H+ + 1,2-Diacyl-sn-glycerol dioctadecanoyl in the cytosol. Phosphatidate phosphatase (n-C18:0) (EC 3.1.3.4), no gene assigned.
- ATP + 1,2-Diacyl-sn-glycerol dioctadecanoyl → ADP + 1,2-dioctadecanoyl-sn-glycerol 3-phosphate in the cytosol. diacylglycerol kinase (n-C18:0) (EC 2.7.1.107), no gene assigned.
- H2O + 1-octadecanoyl-sn-glycerol 3-phosphate → H+ + Glycerol-3-phosphate + ocdca in the cytosol. Lysophospholipase L1 (2-acylglycerophosphotidate, n-C18:0) (periplasm) (EC 3.1.1.5), no gene assigned.
- Glycerol-3-phosphate + CDP-1,2-ditetradecanoylglycerol ⇌ CMP + Phosphatidylglycerophosphate ditetradecanoyl in the cytosol. Phosphatidylglycerol synthase (n-C14:0) (EC 2.7.8.5), no gene assigned.
- H2O + Phosphatidylglycerophosphate ditetradecanoyl → Phosphate + H+ + Phosphatidylglycerol ditetradecanoyl in the cytosol. phosphatidylglycerol phosphate phosphatase (n-C14:0) (EC 3.1.3.27), no gene assigned.
- Glycerol-3-phosphate + CDP-1,2-ditetradec-7-enoylglycerol ⇌ CMP + Phosphatidylglycerophosphate ditetradec-7-enoyl in the cytosol. Phosphatidylglycerol synthase (n-C14:1) (EC 2.7.8.5), no gene assigned.
- H2O + Phosphatidylglycerophosphate ditetradec-7-enoyl → Phosphate + H+ + Phosphatidylglycerol ditetradec-7-enoyl in the cytosol. phosphatidylglycerol phosphate phosphatase (n-C14:1) (EC 3.1.3.27), no gene assigned.
- Glycerol-3-phosphate + CDP-1,2-dioctadec-11-enoylglycerol ⇌ CMP + Phosphatidylglycerophosphate dioctadec-11-enoyl in the cytosol. Phosphatidylglycerol synthase (n-C18:1) (EC 2.7.8.5), no gene assigned.
- H2O + Phosphatidylglycerophosphate dioctadec-11-enoyl → Phosphate + H+ + Phosphatidylglycerol dioctadec-11-enoyl in the cytosol. phosphatidylglycerol phosphate phosphatase (n-C18:1) (EC 3.1.3.27), no gene assigned.
- 2 S-Adenosyl-L-methionine + Phosphatidylglycerol dioctadec-11-enoyl → 2 S-Adenosyl-homocysteine + 2 H+ + cyclopropane phosphatidylglycerol dioctadec-11,12-cyclo-anoyl in the cytosol. cyclopropane fatty acid synthase (Phosphatidylglycerol, n-C18:0) (EC 2.1.1.79), no gene assigned.
- Glycerol-3-phosphate + Palmitoyl-CoA → CoA + 1-hexadecanoyl-sn-glycerol 3-phosphate in the cytosol. palmitoyl-glycerol-3-phosphate O-acyltransferase (EC 2.3.1.15), no gene assigned.
- Palmitoyl-CoA + 1-hexadecanoyl-sn-glycerol 3-phosphate → CoA + 1,2-dihexadecanoyl-sn-glycerol 3-phosphate in the cytosol. palmitoyl-1-acylglycerol-3-phosphate O-acyltransferase (EC 2.3.1.51), no gene assigned.
- Glycerol-3-phosphate + fa11coa → CoA + 1-isoheptadecanoyl-sn-glycerol 3-phosphate in the cytosol. isoheptadecanoyl-glycerol-3-phosphate O-acyltransferase (EC 2.3.1.15), no gene assigned.
- fa11coa + 1-isoheptadecanoyl-sn-glycerol 3-phosphate → CoA + 1,2-diisoheptadecanoyl-sn-glycerol 3-phosphate in the cytosol. isoheptadecanoyl-1-acylglycerol-3-phosphate O-acyltransferase (EC 2.3.1.51), no gene assigned.
- CTP + 1,2-diisoheptadecanoyl-sn-glycerol 3-phosphate ⇌ PPi + CDP-1,2-diisoheptadecanoylglycerol in the cytosol. isoheptadecanoyl-phosphatidate cytidylyltransferase (EC 2.7.7.41), no gene assigned.
- Glycerol-3-phosphate + CDP-1,2-diisoheptadecanoylglycerol → CMP + Diisoheptadecanoylphosphatidylglycerophosphate in the cytosol. isoheptadecanoyl-CDPdiacylglycerol:sn-glycerol-3-phosphate 3-phosphatidyltransferase (EC 2.7.8.5), no gene assigned.
- H2O + Diisoheptadecanoylphosphatidylglycerophosphate → Phosphate + H+ + Diisoheptadecanoylphosphatidylglycerol in the cytosol. isoheptadecanoyl-Phosphatidylglycerophosphate phosphohydrolase (EC 3.1.3.27), no gene assigned.
- H2O + 1,2-diisoheptadecanoyl-sn-glycerol 3-phosphate → Phosphate + H+ + 1,2-Diisoheptadecanoyl-sn-glycerol in the cytosol. isoheptadecanoyl-phosphatidic acid phosphatase (EC 3.1.3.4), no gene assigned.
- ATP + 1,2-Diisoheptadecanoyl-sn-glycerol → ADP + 1,2-diisoheptadecanoyl-sn-glycerol 3-phosphate in the cytosol. isoheptadecanoyl-Diacylglycerol kinase (EC 2.7.1.107), no gene assigned.
- Glycerol-3-phosphate + fa12coa → CoA + 1-anteisoheptadecanoyl-sn-glycerol 3-phosphate in the cytosol. anteisoheptadecanoyl-glycerol-3-phosphate O-acyltransferase (EC 2.3.1.15), no gene assigned.
- fa12coa + 1-anteisoheptadecanoyl-sn-glycerol 3-phosphate → CoA + 1,2-dianteisoheptadecanoyl-sn-glycerol 3-phosphate in the cytosol. anteisoheptadecanoyl-1-acylglycerol-3-phosphate O-acyltransferase (EC 2.3.1.51), no gene assigned.
- CTP + 1,2-dianteisoheptadecanoyl-sn-glycerol 3-phosphate ⇌ PPi + CDP-1,2-dianteisoheptadecanoylglycerol in the cytosol. anteisoheptadecanoyl-phosphatidate cytidylyltransferase (EC 2.7.7.41), no gene assigned.
- Glycerol-3-phosphate + CDP-1,2-dianteisoheptadecanoylglycerol → CMP + Dianteisoheptadecanoylphosphatidylglycerophosphate in the cytosol. anteisoheptadecanoyl-CDPdiacylglycerol:sn-glycerol-3-phosphate 3-phosphatidyltransferase (EC 2.7.8.5), no gene assigned.
- H2O + Dianteisoheptadecanoylphosphatidylglycerophosphate → Phosphate + H+ + Dianteisoheptadecanoylphosphatidylglycerol in the cytosol. anteisoheptadecanoyl-Phosphatidylglycerophosphate phosphohydrolase (EC 3.1.3.27), no gene assigned.
- H2O + 1,2-dianteisoheptadecanoyl-sn-glycerol 3-phosphate → Phosphate + H+ + 1,2-Dianteisoheptadecanoyl-sn-glycerol in the cytosol. anteisoheptadecanoyl-phosphatidic acid phosphatase (EC 3.1.3.4), no gene assigned.
- ATP + 1,2-Dianteisoheptadecanoyl-sn-glycerol → ADP + 1,2-dianteisoheptadecanoyl-sn-glycerol 3-phosphate in the cytosol. anteisoheptadecanoyl-Diacylglycerol kinase (EC 2.7.1.107), no gene assigned.
- Glycerol-3-phosphate + fa1coa → CoA + 1-isotetradecanoyl-sn-glycerol 3-phosphate in the cytosol. isotetradecanoyl-glycerol-3-phosphate O-acyltransferase (EC 2.3.1.15), no gene assigned.
- fa1coa + 1-isotetradecanoyl-sn-glycerol 3-phosphate → CoA + 1,2-diisotetradecanoyl-sn-glycerol 3-phosphate in the cytosol. isotetradecanoyl-1-acylglycerol-3-phosphate O-acyltransferase (EC 2.3.1.51), no gene assigned.
- CTP + 1,2-diisotetradecanoyl-sn-glycerol 3-phosphate ⇌ PPi + CDP-1,2-diisotetradecanoylglycerol in the cytosol. isotetradecanoyl-phosphatidate cytidylyltransferase (EC 2.7.7.41), no gene assigned.
- Glycerol-3-phosphate + CDP-1,2-diisotetradecanoylglycerol → CMP + Diisotetradecanoylphosphatidylglycerophosphate in the cytosol. isotetradecanoyl-CDPdiacylglycerol:sn-glycerol-3-phosphate 3-phosphatidyltransferase (EC 2.7.8.5), no gene assigned.
- H2O + Diisotetradecanoylphosphatidylglycerophosphate → Phosphate + H+ + Diisotetradecanoylphosphatidylglycerol in the cytosol. isotetradecanoyl-Phosphatidylglycerophosphate phosphohydrolase (EC 3.1.3.27), no gene assigned.
- H2O + 1,2-diisotetradecanoyl-sn-glycerol 3-phosphate → Phosphate + H+ + 1,2-Diisotetradecanoyl-sn-glycerol in the cytosol. isotetradecanoyl-phosphatidic acid phosphatase (EC 3.1.3.4), no gene assigned.
- ATP + 1,2-Diisotetradecanoyl-sn-glycerol → ADP + 1,2-diisotetradecanoyl-sn-glycerol 3-phosphate in the cytosol. isotetradecanoyl-Diacylglycerol kinase (EC 2.7.1.107), no gene assigned.
- Glycerol-3-phosphate + fa3coa → CoA + 1-isopentadecanoyl-sn-glycerol 3-phosphate in the cytosol. isopentadecanoyl-glycerol-3-phosphate O-acyltransferase (EC 2.3.1.15), no gene assigned.
- fa3coa + 1-isopentadecanoyl-sn-glycerol 3-phosphate → CoA + 1,2-diisopentadecanoyl-sn-glycerol 3-phosphate in the cytosol. isopentadecanoyl-1-acylglycerol-3-phosphate O-acyltransferase (EC 2.3.1.51), no gene assigned.